cyclopropane fatty acid (CFA) biosynthesis in an organism or community that the file does not name
Subsystem of C_beijerinckii_13821 (DriesClose/Validation-PaRMMoSaHN), a genome-scale metabolic model of an organism or community that the file does not name. It holds 5 reactions and 2 genes.

1. S-Adenosyl-L-methionine:unsaturated-phospholipid methyltransferase (cyclizing), EC 2.1.1.79
   S-Adenosyl-L-methionine + Phospholipid olefinic fatty acid -> H+ + S-Adenosyl-homocysteine + Phospholipid cyclopropane fatty acid  (cytosol)
   Genes: EGBHEG_06225 or EGBHEG_10805
   KEGG R03411; MetaNetX MNXR108154

2. cyclopropane fatty acid synthase (Phosphatidylethanolamine, n-C16:0), EC 2.1.1.79
   2 S-Adenosyl-L-methionine + phosphatidylethanolamine dihexadec-9enoyl -> 3 H+ + 2 S-Adenosyl-homocysteine + cyclopropane phosphatidylethanolamine dihexadec-9,10-cyclo-anoyl  (cytosol)
   Genes: EGBHEG_06225 or EGBHEG_10805

3. cyclopropane fatty acid synthase (Phosphatidylglycerol, n-C16:0), EC 2.1.1.79
   2 S-Adenosyl-L-methionine + Phosphatidylglycerol dihexadec-9-enoyl -> 2 H+ + 2 S-Adenosyl-homocysteine + cyclopropane phosphatidylglycerol dihexadec-9,10-cyclo-anoyl  (cytosol)
   Genes: EGBHEG_06225 or EGBHEG_10805

4. cyclopropane fatty acid synthase (Phosphatidylethanolamine, n-C18:0), EC 2.1.1.79
   2 S-Adenosyl-L-methionine + phosphatidylethanolamine dioctadec-11-enoyl -> 3 H+ + 2 S-Adenosyl-homocysteine + cyclopropane phosphatidylethanolamine dioctadec-11,12-cyclo-anoyl  (cytosol)
   Genes: EGBHEG_06225 or EGBHEG_10805

5. cyclopropane fatty acid synthase (Phosphatidylglycerol, n-C18:0), EC 2.1.1.79
   2 S-Adenosyl-L-methionine + Phosphatidylglycerol dioctadec-11-enoyl -> 2 H+ + 2 S-Adenosyl-homocysteine + cyclopropane phosphatidylglycerol dioctadec-11,12-cyclo-anoyl  (cytosol)
   Genes: EGBHEG_06225 or EGBHEG_10805